A KEGG organism pathway
Organism: Idiomarina sp. PL1-037 (Prokaryotes > Bacteria > other Gammaproteobacteria > Idiomarina)
The steps and any description are KEGG's general ones. This genome's genes are matched to them by orthology.

Reactions:
  3-[(3aS,4S,5R,7aS)-5-Hydroxy-7a-methyl-1-oxooctahydro-1H-inden-4-yl]-3-oxopropanoyl-CoA => Acetyl-CoA + (3aS,4S,5R,7aS)-5-Hydroxy-7a-methyl-1-oxooctahydro-1H-indene-4-carboxyl-CoA. 3-[(3aS,4S,5R,7aS)-5-Hydroxy-7a-methyl-1-oxooctahydro-1H-inden-4-yl]-3-oxopropanoyl-CoA + CoA <=> (3aS,4S,5R,7aS)-5-Hydroxy-7a-methyl-1-oxooctahydro-1H-indene-4-carboxyl-CoA + Acetyl-CoA (R13479, EC 2.3.1.16). Catalysed by acetyl-CoA acyltransferase: fadA (U0358_00365), fadI (U0358_04925).
  9-Carboxy-6-methyl-3,7-dioxononanoyl-CoA => Acetyl-CoA + 7-Carboxy-4-methyl-5-oxoheptanoyl-CoA. 9-Carboxy-6-methyl-3,7-dioxononanoyl-CoA + CoA <=> 7-Carboxy-4-methyl-5-oxoheptanoyl-CoA + Acetyl-CoA (R13483, EC 2.3.1.16). Catalysed by acetyl-CoA acyltransferase: fadA, fadI.
  3,24-Dioxocholest-4-en-26-oyl-CoA => Propanoyl-CoA + 3-Oxochol-4-en-24-oyl-CoA. 3,24-Dioxocholest-4-en-26-oyl-CoA + CoA <=> 3-Oxochol-4-en-24-oyl-CoA + Propanoyl-CoA (R13467, EC 2.3.1.16). Catalysed by acetyl-CoA acyltransferase: fadA, fadI.
  3,22-Dioxochol-4-en-24-oyl-CoA => Acetyl-CoA + 3-Oxopregnene-20-carboxyl-CoA. 3,22-Dioxochol-4-en-24-oyl-CoA + CoA <=> 3-Oxopregnene-20-carboxyl-CoA + Acetyl-CoA (R13471, EC 2.3.1.16). Catalysed by acetyl-CoA acyltransferase: fadA, fadI.

This pathway is Steroid degradation - Idiomarina sp. PL1-037.
KEGG pathway idp00984
Class: Metabolism > Xenobiotics biodegradation and metabolism
